model_Lplantarum (BioSystemsUM/merlinv4_paper): Carbon fixation in photosynthetic organisms
Organism: Lactiplantibacillus plantarum WCFS1
13 reactions and 14 genes.

1. (S)-Malate + NAD+ <=> Oxaloacetate + NADH + H+ (R00342__in), EC 1.1.1.299, 1.1.1.37
   NAD+ + (S)-Malate <-> H+ + NADH + Oxaloacetate  (inside)
   Genes: lp_1082 or lp_3150
   KEGG R00342

2. ATP + Oxaloacetate <=> ADP + Phosphoenolpyruvate + CO2 (R00341__in), EC 4.1.1.49
   ATP + Oxaloacetate <-> Phosphoenolpyruvate + ADP + CO2  (inside)
   Genes: lp_3418
   KEGG R00341

3. L-Aspartate + 2-Oxoglutarate <=> Oxaloacetate + L-Glutamate (R00355__in), EC 2.6.1.1
   L-Aspartate + 2-Oxoglutarate <-> L-Glutamate + Oxaloacetate  (inside)
   Genes: lp_1739
   KEGG R00355

4. D-Fructose 1,6-bisphosphate <=> Glycerone phosphate + D-Glyceraldehyde 3-phosphate (R01068__in), EC 4.1.2.13
   D-Fructose 1,6-bisphosphate <-> Glycerone phosphate + D-Glyceraldehyde 3-phosphate  (inside)
   Genes: lp_0330
   KEGG R01068

5. D-Glyceraldehyde 3-phosphate <=> Glycerone phosphate (R01015__in), EC 5.3.1.1
   D-Glyceraldehyde 3-phosphate <-> Glycerone phosphate  (inside)
   Genes: lp_0791
   KEGG R01015

6. Sedoheptulose 1,7-bisphosphate <=> Glycerone phosphate + D-Erythrose 4-phosphate (R01829__in), EC 4.1.2.13
   Sedoheptulose 1,7-bisphosphate <-> Glycerone phosphate + D-Erythrose 4-phosphate  (inside)
   Genes: lp_0330
   KEGG R01829

7. D-Fructose 6-phosphate + D-Glyceraldehyde 3-phosphate <=> D-Erythrose 4-phosphate + D-Xylulose 5-phosphate (R01067__in), EC 2.2.1.1
   D-Fructose 6-phosphate + D-Glyceraldehyde 3-phosphate <-> D-Xylulose 5-phosphate + D-Erythrose 4-phosphate  (inside)
   Genes: lp_1083 or lp_3135 or lp_3538
   KEGG R01067

8. D-Ribulose 5-phosphate <=> D-Xylulose 5-phosphate (R01529__in), EC 5.1.3.1
   D-Ribulose 5-phosphate <-> D-Xylulose 5-phosphate  (inside)
   Genes: lp_1621
   KEGG R01529

9. Sedoheptulose 7-phosphate + D-Glyceraldehyde 3-phosphate <=> D-Ribose 5-phosphate + D-Xylulose 5-phosphate (R01641__in), EC 2.2.1.1
   Sedoheptulose 7-phosphate + D-Glyceraldehyde 3-phosphate <-> D-Xylulose 5-phosphate + D-Ribose 5-phosphate  (inside)
   Genes: lp_1083 or lp_3135 or lp_3538
   KEGG R01641

10. D-Ribose 5-phosphate <=> D-Ribulose 5-phosphate (R01056__in), EC 5.3.1.6
   D-Ribose 5-phosphate <-> D-Ribulose 5-phosphate  (inside)
   Genes: lp_0602
   KEGG R01056

11. D-Glyceraldehyde 3-phosphate + Orthophosphate + NAD+ <=> 3-Phospho-D-glyceroyl phosphate + NADH + H+ (R01061__in), EC 1.2.1.59, 1.2.1.12
   NAD+ + Orthophosphate + D-Glyceraldehyde 3-phosphate <-> H+ + NADH + 3-Phospho-D-glyceroyl phosphate  (inside)
   Genes: lp_0789
   KEGG R01061

12. ATP + 3-Phospho-D-glycerate <=> ADP + 3-Phospho-D-glyceroyl phosphate (R01512__in), EC 2.7.2.3
   ATP + 3-Phospho-D-glycerate <-> ADP + 3-Phospho-D-glyceroyl phosphate  (inside)
   Genes: lp_0790
   KEGG R01512

13. (S)-Malate + NAD+ <=> Pyruvate + CO2 + NADH + H+ (R00214__in), EC 1.1.1.38, 1.1.1.39
   NAD+ + (S)-Malate <-> H+ + NADH + Pyruvate + CO2  (inside)
   Genes: lp_1105
   KEGG R00214

Genes: lp_3418, lp_1082, lp_3150, lp_0791, lp_0602, lp_0330, lp_0790, lp_1621, lp_1083, lp_3135, lp_3538, lp_1739, lp_1105, lp_0789